Pentose and glucuronate interconversions in Enterococcus faecium E1574
Subsystem of AGORA2 Enterococcus faecium E1574, a genome-scale metabolic model of Enterococcus faecium E1574, version 2.01. It holds 11 reactions and 12 genes.

1. L-arabinitol:NADP oxidoreductase, EC 1.1.1.21
   L-arabinitol + Nicotinamide adenine dinucleotide phosphate <-> L-arabinose + proton + Nicotinamide adenine dinucleotide phosphate - reduced  (cytosol)
   Genes: OI7_RS06465

2. L-arabinose isomerase, EC 5.3.1.4
   L-arabinose <-> L-Ribulose  (cytosol)
   Genes: OI7_RS15580

3. glucuronate isomerase (D-glucuronate), EC 5.3.1.12
   D-glucuronate <-> D-Fructuronate  (cytosol)
   Genes: OI7_RS19230

4. Mannonate oxidoreductase, EC 1.1.1.57
   D-Mannonate + Nicotinamide adenine dinucleotide <-> D-Fructuronate + proton + Nicotinamide adenine dinucleotide - reduced  (cytosol)
   Genes: OI7_RS08280

5. glucuronate isomerase (D-galacturonate), EC 5.3.1.12
   D-Galacturonate <-> D-Tagaturonate  (cytosol)
   Genes: OI7_RS19230

6. tagaturonate reductase, EC 1.1.1.58
   D-Altronate + Nicotinamide adenine dinucleotide <-> proton + Nicotinamide adenine dinucleotide - reduced + D-Tagaturonate  (cytosol)
   Genes: OI7_RS19240

7. D-mannonate hydrolyase, EC 4.2.1.8
   D-Mannonate -> 2-Dehydro-3-deoxy-D-gluconate + Water  (cytosol)
   Genes: OI7_RS08510 or OI7_RS08275

8. 2-dehydro-3-deoxygluconokinase, EC 2.7.1.178, 2.7.1.45
   2-Dehydro-3-deoxy-D-gluconate + ATP -> 2-Dehydro-3-deoxy-D-gluconate 6-phosphate + ADP + proton  (cytosol)
   Genes: OI7_RS13670

9. L-ribulose-5-phosphate 3-epimerase, EC 5.1.3.22, 5.-.-.-
   L-Ribulose 5-phosphate <-> L-Xylulose 5-phosphate  (cytosol)
   Genes: 1138897.3.2450_38.peg

10. L-ribulose-phosphate 4-epimerase, EC 5.1.3.4
   L-Ribulose 5-phosphate <-> D-xylulose 5-phosphate(2-)  (cytosol)
   Genes: OI7_RS15575 or OI7_RS06240

11. Rhamnulokinase, EC 2.7.1.5
   ATP + L-xylulose <-> ADP + proton + L-Xylulose 1-phosphate  (cytosol)
   Genes: OI7_RS13635